One subsystem of tarmodel3 (hongzhonglu/AlphaGEM), a genome-scale metabolic model of an organism or community that the file does not name: 472 reactions and 35 genes (part 1 of 4).

- ATP + ethanolamine -> ADP + H+ + O-phosphoethanolamine in the cytosol. ethanolamine kinase (EC 2.7.1.32, 2.7.1.82), encoded by A0A1D8PK80. PMID 9506987.
- CTP + H+ + O-phosphoethanolamine -> CDP-ethanolamine + diphosphate in the cytosol. phosphoethanolamine cytidyltransferase (EC 2.7.7.14), encoded by A0A1D8PG14.
- dihydroxyacetone phosphate + H+ + NADH -> glycerol 3-phosphate + NAD in the cytosol. glycerol-3-phosphate dehydrogenase (NAD) (EC 1.1.1.8), encoded by Q59XU9 or A0A1D8PQ07 or Q59W33. PMID 8196651.
- H2O + sn-glycero-3-phosphocholine -> choline + glycerol 3-phosphate + H+ in the cytosol. glycerophosphodiester phosphodiesterase (glycerophosphocholine) (EC 3.1.4.46), encoded by A0A1D8PNZ7. PMID 16141200.
- ATP + choline -> ADP + choline phosphate + H+ in the cytosol. choline kinase (EC 2.7.1.32), encoded by A0A1D8PK80. PMID 10329685.
- choline phosphate + CTP + H+ -> CDP-choline + diphosphate in the cytosol. choline phosphate cytididyltransferase (EC 2.7.7.15), encoded by Q59SI6.
- H+ + NADPH + acylglycerone phosphate (16:0) -> NADP(+) + 1-acyl-sn-glycerol 3-phosphate (16:0) in the erm. acyl dhap reductase (16:0), ER membrane (EC 1.1.1.101), encoded by A0A1D8PK06 or A0A1D8PQ42 or A0A1D8PCJ0 or A0A1D8PJ12. PMID 22345606.
- H+ + NADPH + acylglycerone phosphate (16:1) -> NADP(+) + 1-acyl-sn-glycerol 3-phosphate (16:1) in the erm. acyl dhap reductase (16:1), ER membrane (EC 1.1.1.101), encoded by A0A1D8PK06 or A0A1D8PQ42 or A0A1D8PCJ0 or A0A1D8PJ12. PMID 22345606.
- H+ + NADPH + acylglycerone phosphate (18:0) -> NADP(+) + 1-acyl-sn-glycerol 3-phosphate (18:0) in the erm. acyl dhap reductase (18:0), ER membrane (EC 1.1.1.101), encoded by A0A1D8PK06 or A0A1D8PQ42 or A0A1D8PCJ0 or A0A1D8PJ12. PMID 22345606.
- H+ + NADPH + acylglycerone phosphate (18:1) -> NADP(+) + 1-acyl-sn-glycerol 3-phosphate (18:1) in the erm. acyl dhap reductase (18:1), ER membrane (EC 1.1.1.101), encoded by A0A1D8PK06 or A0A1D8PQ42 or A0A1D8PCJ0 or A0A1D8PJ12. PMID 22345606.
- H+ + acylglycerone phosphate (16:0) + NADPH -> 1-acyl-sn-glycerol 3-phosphate (16:0) + NADP(+) in the lp. acyl dhap reductase (16:0), lipid particle (EC 1.1.1.101), encoded by A0A1D8PK06 or A0A1D8PQ42 or A0A1D8PCJ0 or A0A1D8PJ12. PMID 22345606.
- H+ + acylglycerone phosphate (16:1) + NADPH -> 1-acyl-sn-glycerol 3-phosphate (16:1) + NADP(+) in the lp. acyl dhap reductase (16:1), lipid particle (EC 1.1.1.101), encoded by A0A1D8PK06 or A0A1D8PQ42 or A0A1D8PCJ0 or A0A1D8PJ12. PMID 22345606.
- H+ + acylglycerone phosphate (18:0) + NADPH -> 1-acyl-sn-glycerol 3-phosphate (18:0) + NADP(+) in the lp. acyl dhap reductase (18:0), lipid particle (EC 1.1.1.101), encoded by A0A1D8PK06 or A0A1D8PQ42 or A0A1D8PCJ0 or A0A1D8PJ12. PMID 22345606.
- H+ + acylglycerone phosphate (18:1) + NADPH -> 1-acyl-sn-glycerol 3-phosphate (18:1) + NADP(+) in the lp. acyl dhap reductase (18:1), lipid particle (EC 1.1.1.101), encoded by A0A1D8PK06 or A0A1D8PQ42 or A0A1D8PCJ0 or A0A1D8PJ12. PMID 22345606.
- phosphatidate (1-16:0, 2-16:1) + CTP + H+ <-> diphosphate + CDP-diacylglycerol (1-16:0, 2-16:1) in the mitochondrial membrane. CDP-diacylglycerol synthase (1-16:0, 2-16:1), mitochondrial membrane (EC 2.7.7.41), encoded by A0A1D8PNV9. PMID 22345606.
- CDP-diacylglycerol (1-16:0, 2-16:1) + glycerol 3-phosphate -> CMP + 3-(3-sn-phosphatidyl)-sn-glycerol 1-phosphate (1-16:0, 2-16:1) in the mitochondrial membrane. phosphatidylglycerolphosphate synthase (1-16:0, 2-16:1), mitochondrial membrane (EC 2.7.8.5), encoded by A0A1D8PQL5. PMID 22345606. model.S(1588,1228) curated (PR #222)
- 3-(3-sn-phosphatidyl)-sn-glycerol 1-phosphate (1-16:0, 2-16:1) + H2O -> 2 H+ + phosphatidylglycerol (1-16:0, 2-16:1) + phosphate in the mitochondrial membrane. PGP phosphatase (1-16:0, 2-16:1), mitochondrial membrane (EC 3.1.3.27), encoded by A0A1D8PPL4. PMID 22345606. model.S(1588,1234) curated (PR #222)
- CDP-diacylglycerol (1-16:0, 2-16:1) + phosphatidylglycerol (1-16:0, 2-16:1) -> 2 H+ + CMP + cardiolipin (1-16:0, 2-16:1, 3-16:0, 4-16:1) in the mitochondrial membrane. CL synthase (1-16:0, 2-16:1, 3-16:0, 4-16:1), mitochondrial membrane (EC 2.7.8.41), encoded by Q5AB72. PMID 22345606. model.S(1588,1240) curated (PR #222)
- H2O + cardiolipin (1-16:0, 2-16:1, 3-16:0, 4-16:1) -> H+ + monolysocardiolipin (2-16:1, 3-16:0, 4-16:1) + palmitate in the mitochondrial membrane. CL (1-16:0, 2-16:1, 3-16:0, 4-16:1) phospholipase (1-position), mitochondrial membrane (EC 3.5.1.-), encoded by A0A1D8PRJ0 or A0A1D8PPD3. PMID 22345606.
- monolysocardiolipin (2-16:1, 3-16:0, 4-16:1) + phosphatidylcholine (1-16:0, 2-16:1) <-> cardiolipin (1-16:1, 2-16:1, 3-16:0, 4-16:1) + 1-acylglycerophosphocholine (16:0) in the mitochondrial membrane. MLCL (2-16:1, 3-16:0, 4-16:1):PC (1-16:0, 2-16:1) acyltransferase, mitochondrial membrane (EC 2.3.1.23), encoded by A0A1D8PIG7. PMID 22345606.
- H2O + cardiolipin (1-16:1, 2-16:1, 3-16:0, 4-16:1) -> H+ + palmitate + monolysocardiolipin (1-16:1, 2-16:1, 4-16:1) in the mitochondrial membrane. CL (1-16:1, 2-16:1, 3-16:0, 4-16:1) phospholipase (3-position), mitochondrial membrane (EC 3.5.1.-), encoded by A0A1D8PRJ0 or A0A1D8PPD3. PMID 22345606.
- monolysocardiolipin (1-16:1, 2-16:1, 4-16:1) + phosphatidylcholine (1-16:0, 2-16:1) <-> cardiolipin (1-16:1, 2-16:1, 3-16:1, 4-16:1) + 1-acylglycerophosphocholine (16:0) in the mitochondrial membrane. MLCL (1-16:1, 2-16:1, 4-16:1):PC (1-16:0, 2-16:1) acyltransferase, mitochondrial membrane (EC 2.3.1.23), encoded by A0A1D8PIG7. PMID 22345606.
- monolysocardiolipin (2-16:1, 3-16:1, 4-16:1) + phosphatidylcholine (1-16:0, 2-16:1) <-> cardiolipin (1-16:1, 2-16:1, 3-16:1, 4-16:1) + 1-acylglycerophosphocholine (16:0) in the mitochondrial membrane. MLCL (2-16:1, 3-16:1, 4-16:1):PC (1-16:0, 2-16:1) acyltransferase, mitochondrial membrane (EC 2.3.1.23), encoded by A0A1D8PIG7. PMID 22345606.
- monolysocardiolipin (2-16:1, 3-16:1, 4-16:1) + phosphatidylcholine (1-16:1, 2-16:1) <-> cardiolipin (1-16:1, 2-16:1, 3-16:1, 4-16:1) + 1-acylglycerophosphocholine (16:1) in the mitochondrial membrane. MLCL (2-16:1, 3-16:1, 4-16:1):PC (1-16:1, 2-16:1) acyltransferase, mitochondrial membrane (EC 2.3.1.23), encoded by A0A1D8PIG7. PMID 22345606.
- monolysocardiolipin (2-16:1, 3-16:1, 4-16:1) + phosphatidylcholine (1-18:0, 2-16:1) <-> cardiolipin (1-16:1, 2-16:1, 3-16:1, 4-16:1) + 1-acylglycerophosphocholine (18:0) in the mitochondrial membrane. MLCL (2-16:1, 3-16:1, 4-16:1):PC (1-18:0, 2-16:1) acyltransferase, mitochondrial membrane (EC 2.3.1.23), encoded by A0A1D8PIG7. PMID 22345606.
- monolysocardiolipin (2-16:1, 3-16:1, 4-16:1) + phosphatidylcholine (1-18:1, 2-16:1) <-> cardiolipin (1-16:1, 2-16:1, 3-16:1, 4-16:1) + 1-acylglycerophosphocholine (18:1) in the mitochondrial membrane. MLCL (2-16:1, 3-16:1, 4-16:1):PC (1-18:1, 2-16:1) acyltransferase, mitochondrial membrane (EC 2.3.1.23), encoded by A0A1D8PIG7. PMID 22345606.
- monolysocardiolipin (1-16:1, 2-16:1, 4-16:1) + phosphatidylcholine (1-16:1, 2-16:1) <-> cardiolipin (1-16:1, 2-16:1, 3-16:1, 4-16:1) + 1-acylglycerophosphocholine (16:1) in the mitochondrial membrane. MLCL (1-16:1, 2-16:1, 4-16:1):PC (1-16:1, 2-16:1) acyltransferase, mitochondrial membrane (EC 2.3.1.23), encoded by A0A1D8PIG7. PMID 22345606.
- monolysocardiolipin (1-16:1, 2-16:1, 4-16:1) + phosphatidylcholine (1-18:0, 2-16:1) <-> cardiolipin (1-16:1, 2-16:1, 3-16:1, 4-16:1) + 1-acylglycerophosphocholine (18:0) in the mitochondrial membrane. MLCL (1-16:1, 2-16:1, 4-16:1):PC (1-18:0, 2-16:1) acyltransferase, mitochondrial membrane (EC 2.3.1.23), encoded by A0A1D8PIG7. PMID 22345606.
- monolysocardiolipin (1-16:1, 2-16:1, 4-16:1) + phosphatidylcholine (1-18:1, 2-16:1) <-> cardiolipin (1-16:1, 2-16:1, 3-16:1, 4-16:1) + 1-acylglycerophosphocholine (18:1) in the mitochondrial membrane. MLCL (1-16:1, 2-16:1, 4-16:1):PC (1-18:1, 2-16:1) acyltransferase, mitochondrial membrane (EC 2.3.1.23), encoded by A0A1D8PIG7. PMID 22345606.
- monolysocardiolipin (2-16:1, 3-16:0, 4-16:1) + phosphatidylcholine (1-18:1, 2-16:1) <-> cardiolipin (1-16:1, 2-16:1, 3-16:0, 4-16:1) + 1-acylglycerophosphocholine (18:1) in the mitochondrial membrane. MLCL (2-16:1, 3-16:0, 4-16:1):PC (1-18:1, 2-16:1) acyltransferase, mitochondrial membrane (EC 2.3.1.23), encoded by A0A1D8PIG7. PMID 22345606.
- monolysocardiolipin (2-16:1, 3-16:0, 4-16:1) + phosphatidylcholine (1-16:1, 2-16:1) <-> cardiolipin (1-16:1, 2-16:1, 3-16:0, 4-16:1) + 1-acylglycerophosphocholine (16:1) in the mitochondrial membrane. MLCL (2-16:1, 3-16:0, 4-16:1):PC (1-16:1, 2-16:1) acyltransferase, mitochondrial membrane (EC 2.3.1.23), encoded by A0A1D8PIG7. PMID 22345606.
- monolysocardiolipin (2-16:1, 3-16:0, 4-16:1) + phosphatidylcholine (1-18:0, 2-16:1) <-> cardiolipin (1-16:1, 2-16:1, 3-16:0, 4-16:1) + 1-acylglycerophosphocholine (18:0) in the mitochondrial membrane. MLCL (2-16:1, 3-16:0, 4-16:1):PC (1-18:0, 2-16:1) acyltransferase, mitochondrial membrane (EC 2.3.1.23), encoded by A0A1D8PIG7. PMID 22345606.
- monolysocardiolipin (2-16:1, 3-16:0, 4-16:1) + phosphatidylcholine (1-18:0, 2-18:1) <-> cardiolipin (1-18:1, 2-16:1, 3-16:0, 4-16:1) + 1-acylglycerophosphocholine (18:0) in the mitochondrial membrane. MLCL (2-16:1, 3-16:0, 4-16:1):PC (1-18:0, 2-18:1) acyltransferase, mitochondrial membrane (EC 2.3.1.23), encoded by A0A1D8PIG7. PMID 22345606.
- H2O + cardiolipin (1-18:1, 2-16:1, 3-16:0, 4-16:1) -> H+ + palmitate + monolysocardiolipin (1-18:1, 2-16:1, 4-16:1) in the mitochondrial membrane. CL (1-18:1, 2-16:1, 3-16:0, 4-16:1) phospholipase (3-position), mitochondrial membrane (EC 3.5.1.-), encoded by A0A1D8PRJ0 or A0A1D8PPD3. PMID 22345606.
- monolysocardiolipin (1-18:1, 2-16:1, 4-16:1) + phosphatidylcholine (1-16:0, 2-16:1) <-> cardiolipin (1-18:1, 2-16:1, 3-16:1, 4-16:1) + 1-acylglycerophosphocholine (16:0) in the mitochondrial membrane. MLCL (1-18:1, 2-16:1, 4-16:1):PC (1-16:0, 2-16:1) acyltransferase, mitochondrial membrane (EC 2.3.1.23), encoded by A0A1D8PIG7. PMID 22345606.
- monolysocardiolipin (2-16:1, 3-16:1, 4-16:1) + phosphatidylcholine (1-16:0, 2-18:1) <-> cardiolipin (1-18:1, 2-16:1, 3-16:1, 4-16:1) + 1-acylglycerophosphocholine (16:0) in the mitochondrial membrane. MLCL (2-16:1, 3-16:1, 4-16:1):PC (1-16:0, 2-18:1) acyltransferase, mitochondrial membrane (EC 2.3.1.23), encoded by A0A1D8PIG7. PMID 22345606.
- monolysocardiolipin (2-16:1, 3-16:1, 4-16:1) + phosphatidylcholine (1-16:1, 2-18:1) <-> cardiolipin (1-18:1, 2-16:1, 3-16:1, 4-16:1) + 1-acylglycerophosphocholine (16:1) in the mitochondrial membrane. MLCL (2-16:1, 3-16:1, 4-16:1):PC (1-16:1, 2-18:1) acyltransferase, mitochondrial membrane (EC 2.3.1.23), encoded by A0A1D8PIG7. PMID 22345606.
- monolysocardiolipin (2-16:1, 3-16:1, 4-16:1) + phosphatidylcholine (1-18:0, 2-18:1) <-> cardiolipin (1-18:1, 2-16:1, 3-16:1, 4-16:1) + 1-acylglycerophosphocholine (18:0) in the mitochondrial membrane. MLCL (2-16:1, 3-16:1, 4-16:1):PC (1-18:0, 2-18:1) acyltransferase, mitochondrial membrane (EC 2.3.1.23), encoded by A0A1D8PIG7. PMID 22345606.
- monolysocardiolipin (2-16:1, 3-16:1, 4-16:1) + phosphatidylcholine (1-18:1, 2-18:1) <-> cardiolipin (1-18:1, 2-16:1, 3-16:1, 4-16:1) + 1-acylglycerophosphocholine (18:1) in the mitochondrial membrane. MLCL (2-16:1, 3-16:1, 4-16:1):PC (1-18:1, 2-18:1) acyltransferase, mitochondrial membrane (EC 2.3.1.23), encoded by A0A1D8PIG7. PMID 22345606.
- monolysocardiolipin (1-18:1, 2-16:1, 4-16:1) + phosphatidylcholine (1-16:1, 2-16:1) <-> cardiolipin (1-18:1, 2-16:1, 3-16:1, 4-16:1) + 1-acylglycerophosphocholine (16:1) in the mitochondrial membrane. MLCL (1-18:1, 2-16:1, 4-16:1):PC (1-16:1, 2-16:1) acyltransferase, mitochondrial membrane (EC 2.3.1.23), encoded by A0A1D8PIG7. PMID 22345606.
- monolysocardiolipin (1-18:1, 2-16:1, 4-16:1) + phosphatidylcholine (1-18:0, 2-16:1) <-> cardiolipin (1-18:1, 2-16:1, 3-16:1, 4-16:1) + 1-acylglycerophosphocholine (18:0) in the mitochondrial membrane. MLCL (1-18:1, 2-16:1, 4-16:1):PC (1-18:0, 2-16:1) acyltransferase, mitochondrial membrane (EC 2.3.1.23), encoded by A0A1D8PIG7. PMID 22345606.
- monolysocardiolipin (1-18:1, 2-16:1, 4-16:1) + phosphatidylcholine (1-18:1, 2-16:1) <-> cardiolipin (1-18:1, 2-16:1, 3-16:1, 4-16:1) + 1-acylglycerophosphocholine (18:1) in the mitochondrial membrane. MLCL (1-18:1, 2-16:1, 4-16:1):PC (1-18:1, 2-16:1) acyltransferase, mitochondrial membrane (EC 2.3.1.23), encoded by A0A1D8PIG7. PMID 22345606.
- monolysocardiolipin (2-16:1, 3-16:0, 4-16:1) + phosphatidylcholine (1-18:1, 2-18:1) <-> cardiolipin (1-18:1, 2-16:1, 3-16:0, 4-16:1) + 1-acylglycerophosphocholine (18:1) in the mitochondrial membrane. MLCL (2-16:1, 3-16:0, 4-16:1):PC (1-18:1, 2-18:1) acyltransferase, mitochondrial membrane (EC 2.3.1.23), encoded by A0A1D8PIG7. PMID 22345606.
- monolysocardiolipin (2-16:1, 3-16:0, 4-16:1) + phosphatidylcholine (1-16:0, 2-18:1) <-> cardiolipin (1-18:1, 2-16:1, 3-16:0, 4-16:1) + 1-acylglycerophosphocholine (16:0) in the mitochondrial membrane. MLCL (2-16:1, 3-16:0, 4-16:1):PC (1-16:0, 2-18:1) acyltransferase, mitochondrial membrane (EC 2.3.1.23), encoded by A0A1D8PIG7. PMID 22345606.
- monolysocardiolipin (2-16:1, 3-16:0, 4-16:1) + phosphatidylcholine (1-16:1, 2-18:1) <-> cardiolipin (1-18:1, 2-16:1, 3-16:0, 4-16:1) + 1-acylglycerophosphocholine (16:1) in the mitochondrial membrane. MLCL (2-16:1, 3-16:0, 4-16:1):PC (1-16:1, 2-18:1) acyltransferase, mitochondrial membrane (EC 2.3.1.23), encoded by A0A1D8PIG7. PMID 22345606.
- monolysocardiolipin (2-16:1, 3-18:0, 4-16:1) + phosphatidylcholine (1-16:1, 2-16:1) <-> cardiolipin (1-16:1, 2-16:1, 3-18:0, 4-16:1) + 1-acylglycerophosphocholine (16:1) in the mitochondrial membrane. MLCL (2-16:1, 3-18:0, 4-16:1):PC (1-16:1, 2-16:1) acyltransferase, mitochondrial membrane (EC 2.3.1.23), encoded by A0A1D8PIG7. PMID 22345606.
- H2O + cardiolipin (1-16:1, 2-16:1, 3-18:0, 4-16:1) -> H+ + stearate + monolysocardiolipin (1-16:1, 2-16:1, 4-16:1) in the mitochondrial membrane. CL (1-16:1, 2-16:1, 3-18:0, 4-16:1) phospholipase (3-position), mitochondrial membrane (EC 3.5.1.-), encoded by A0A1D8PRJ0 or A0A1D8PPD3. PMID 22345606.
- monolysocardiolipin (1-16:1, 2-16:1, 4-16:1) + phosphatidylcholine (1-16:0, 2-18:1) <-> cardiolipin (1-16:1, 2-16:1, 3-18:1, 4-16:1) + 1-acylglycerophosphocholine (16:0) in the mitochondrial membrane. MLCL (1-16:1, 2-16:1, 4-16:1):PC (1-16:0, 2-18:1) acyltransferase, mitochondrial membrane (EC 2.3.1.23), encoded by A0A1D8PIG7. PMID 22345606.
- monolysocardiolipin (2-16:1, 3-18:1, 4-16:1) + phosphatidylcholine (1-16:0, 2-16:1) <-> cardiolipin (1-16:1, 2-16:1, 3-18:1, 4-16:1) + 1-acylglycerophosphocholine (16:0) in the mitochondrial membrane. MLCL (2-16:1, 3-18:1, 4-16:1):PC (1-16:0, 2-16:1) acyltransferase, mitochondrial membrane (EC 2.3.1.23), encoded by A0A1D8PIG7. PMID 22345606.
- monolysocardiolipin (2-16:1, 3-18:1, 4-16:1) + phosphatidylcholine (1-16:1, 2-16:1) <-> cardiolipin (1-16:1, 2-16:1, 3-18:1, 4-16:1) + 1-acylglycerophosphocholine (16:1) in the mitochondrial membrane. MLCL (2-16:1, 3-18:1, 4-16:1):PC (1-16:1, 2-16:1) acyltransferase, mitochondrial membrane (EC 2.3.1.23), encoded by A0A1D8PIG7. PMID 22345606.
- monolysocardiolipin (2-16:1, 3-18:1, 4-16:1) + phosphatidylcholine (1-18:0, 2-16:1) <-> cardiolipin (1-16:1, 2-16:1, 3-18:1, 4-16:1) + 1-acylglycerophosphocholine (18:0) in the mitochondrial membrane. MLCL (2-16:1, 3-18:1, 4-16:1):PC (1-18:0, 2-16:1) acyltransferase, mitochondrial membrane (EC 2.3.1.23), encoded by A0A1D8PIG7. PMID 22345606.
- monolysocardiolipin (2-16:1, 3-18:1, 4-16:1) + phosphatidylcholine (1-18:1, 2-16:1) <-> cardiolipin (1-16:1, 2-16:1, 3-18:1, 4-16:1) + 1-acylglycerophosphocholine (18:1) in the mitochondrial membrane. MLCL (2-16:1, 3-18:1, 4-16:1):PC (1-18:1, 2-16:1) acyltransferase, mitochondrial membrane (EC 2.3.1.23), encoded by A0A1D8PIG7. PMID 22345606.
- monolysocardiolipin (1-16:1, 2-16:1, 4-16:1) + phosphatidylcholine (1-16:1, 2-18:1) <-> cardiolipin (1-16:1, 2-16:1, 3-18:1, 4-16:1) + 1-acylglycerophosphocholine (16:1) in the mitochondrial membrane. MLCL (1-16:1, 2-16:1, 4-16:1):PC (1-16:1, 2-18:1) acyltransferase, mitochondrial membrane (EC 2.3.1.23), encoded by A0A1D8PIG7. PMID 22345606.
- monolysocardiolipin (1-16:1, 2-16:1, 4-16:1) + phosphatidylcholine (1-18:0, 2-18:1) <-> cardiolipin (1-16:1, 2-16:1, 3-18:1, 4-16:1) + 1-acylglycerophosphocholine (18:0) in the mitochondrial membrane. MLCL (1-16:1, 2-16:1, 4-16:1):PC (1-18:0, 2-18:1) acyltransferase, mitochondrial membrane (EC 2.3.1.23), encoded by A0A1D8PIG7. PMID 22345606.
- monolysocardiolipin (1-16:1, 2-16:1, 4-16:1) + phosphatidylcholine (1-18:1, 2-18:1) <-> cardiolipin (1-16:1, 2-16:1, 3-18:1, 4-16:1) + 1-acylglycerophosphocholine (18:1) in the mitochondrial membrane. MLCL (1-16:1, 2-16:1, 4-16:1):PC (1-18:1, 2-18:1) acyltransferase, mitochondrial membrane (EC 2.3.1.23), encoded by A0A1D8PIG7. PMID 22345606.
- monolysocardiolipin (2-16:1, 3-18:0, 4-16:1) + phosphatidylcholine (1-18:1, 2-16:1) <-> cardiolipin (1-16:1, 2-16:1, 3-18:0, 4-16:1) + 1-acylglycerophosphocholine (18:1) in the mitochondrial membrane. MLCL (2-16:1, 3-18:0, 4-16:1):PC (1-18:1, 2-16:1) acyltransferase, mitochondrial membrane (EC 2.3.1.23), encoded by A0A1D8PIG7. PMID 22345606.
- monolysocardiolipin (2-16:1, 3-18:0, 4-16:1) + phosphatidylcholine (1-16:0, 2-16:1) <-> cardiolipin (1-16:1, 2-16:1, 3-18:0, 4-16:1) + 1-acylglycerophosphocholine (16:0) in the mitochondrial membrane. MLCL (2-16:1, 3-18:0, 4-16:1):PC (1-16:0, 2-16:1) acyltransferase, mitochondrial membrane (EC 2.3.1.23), encoded by A0A1D8PIG7. PMID 22345606.
- monolysocardiolipin (2-16:1, 3-18:0, 4-16:1) + phosphatidylcholine (1-18:0, 2-16:1) <-> cardiolipin (1-16:1, 2-16:1, 3-18:0, 4-16:1) + 1-acylglycerophosphocholine (18:0) in the mitochondrial membrane. MLCL (2-16:1, 3-18:0, 4-16:1):PC (1-18:0, 2-16:1) acyltransferase, mitochondrial membrane (EC 2.3.1.23), encoded by A0A1D8PIG7. PMID 22345606.
- monolysocardiolipin (2-16:1, 3-18:0, 4-16:1) + phosphatidylcholine (1-18:0, 2-18:1) <-> cardiolipin (1-18:1, 2-16:1, 3-18:0, 4-16:1) + 1-acylglycerophosphocholine (18:0) in the mitochondrial membrane. MLCL (2-16:1, 3-18:0, 4-16:1):PC (1-18:0, 2-18:1) acyltransferase, mitochondrial membrane (EC 2.3.1.23), encoded by A0A1D8PIG7. PMID 22345606.
- H2O + cardiolipin (1-18:1, 2-16:1, 3-18:0, 4-16:1) -> H+ + stearate + monolysocardiolipin (1-18:1, 2-16:1, 4-16:1) in the mitochondrial membrane. CL (1-18:1, 2-16:1, 3-18:0, 4-16:1) phospholipase (3-position), mitochondrial membrane (EC 3.5.1.-), encoded by A0A1D8PRJ0 or A0A1D8PPD3. PMID 22345606.
- monolysocardiolipin (1-18:1, 2-16:1, 4-16:1) + phosphatidylcholine (1-16:0, 2-18:1) <-> cardiolipin (1-18:1, 2-16:1, 3-18:1, 4-16:1) + 1-acylglycerophosphocholine (16:0) in the mitochondrial membrane. MLCL (1-18:1, 2-16:1, 4-16:1):PC (1-16:0, 2-18:1) acyltransferase, mitochondrial membrane (EC 2.3.1.23), encoded by A0A1D8PIG7. PMID 22345606.
- monolysocardiolipin (2-16:1, 3-18:1, 4-16:1) + phosphatidylcholine (1-16:0, 2-18:1) <-> cardiolipin (1-18:1, 2-16:1, 3-18:1, 4-16:1) + 1-acylglycerophosphocholine (16:0) in the mitochondrial membrane. MLCL (2-16:1, 3-18:1, 4-16:1):PC (1-16:0, 2-18:1) acyltransferase, mitochondrial membrane (EC 2.3.1.23), encoded by A0A1D8PIG7. PMID 22345606.
- monolysocardiolipin (2-16:1, 3-18:1, 4-16:1) + phosphatidylcholine (1-16:1, 2-18:1) <-> cardiolipin (1-18:1, 2-16:1, 3-18:1, 4-16:1) + 1-acylglycerophosphocholine (16:1) in the mitochondrial membrane. MLCL (2-16:1, 3-18:1, 4-16:1):PC (1-16:1, 2-18:1) acyltransferase, mitochondrial membrane (EC 2.3.1.23), encoded by A0A1D8PIG7. PMID 22345606.
- monolysocardiolipin (2-16:1, 3-18:1, 4-16:1) + phosphatidylcholine (1-18:0, 2-18:1) <-> cardiolipin (1-18:1, 2-16:1, 3-18:1, 4-16:1) + 1-acylglycerophosphocholine (18:0) in the mitochondrial membrane. MLCL (2-16:1, 3-18:1, 4-16:1):PC (1-18:0, 2-18:1) acyltransferase, mitochondrial membrane (EC 2.3.1.23), encoded by A0A1D8PIG7. PMID 22345606.
- monolysocardiolipin (2-16:1, 3-18:1, 4-16:1) + phosphatidylcholine (1-18:1, 2-18:1) <-> cardiolipin (1-18:1, 2-16:1, 3-18:1, 4-16:1) + 1-acylglycerophosphocholine (18:1) in the mitochondrial membrane. MLCL (2-16:1, 3-18:1, 4-16:1):PC (1-18:1, 2-18:1) acyltransferase, mitochondrial membrane (EC 2.3.1.23), encoded by A0A1D8PIG7. PMID 22345606.
- monolysocardiolipin (1-18:1, 2-16:1, 4-16:1) + phosphatidylcholine (1-16:1, 2-18:1) <-> cardiolipin (1-18:1, 2-16:1, 3-18:1, 4-16:1) + 1-acylglycerophosphocholine (16:1) in the mitochondrial membrane. MLCL (1-18:1, 2-16:1, 4-16:1):PC (1-16:1, 2-18:1) acyltransferase, mitochondrial membrane (EC 2.3.1.23), encoded by A0A1D8PIG7. PMID 22345606.
- monolysocardiolipin (1-18:1, 2-16:1, 4-16:1) + phosphatidylcholine (1-18:0, 2-18:1) <-> cardiolipin (1-18:1, 2-16:1, 3-18:1, 4-16:1) + 1-acylglycerophosphocholine (18:0) in the mitochondrial membrane. MLCL (1-18:1, 2-16:1, 4-16:1):PC (1-18:0, 2-18:1) acyltransferase, mitochondrial membrane (EC 2.3.1.23), encoded by A0A1D8PIG7. PMID 22345606.
- monolysocardiolipin (1-18:1, 2-16:1, 4-16:1) + phosphatidylcholine (1-18:1, 2-18:1) <-> cardiolipin (1-18:1, 2-16:1, 3-18:1, 4-16:1) + 1-acylglycerophosphocholine (18:1) in the mitochondrial membrane. MLCL (1-18:1, 2-16:1, 4-16:1):PC (1-18:1, 2-18:1) acyltransferase, mitochondrial membrane (EC 2.3.1.23), encoded by A0A1D8PIG7. PMID 22345606.
- monolysocardiolipin (2-16:1, 3-18:0, 4-16:1) + phosphatidylcholine (1-18:1, 2-18:1) <-> cardiolipin (1-18:1, 2-16:1, 3-18:0, 4-16:1) + 1-acylglycerophosphocholine (18:1) in the mitochondrial membrane. MLCL (2-16:1, 3-18:0, 4-16:1):PC (1-18:1, 2-18:1) acyltransferase, mitochondrial membrane (EC 2.3.1.23), encoded by A0A1D8PIG7. PMID 22345606.
- monolysocardiolipin (2-16:1, 3-18:0, 4-16:1) + phosphatidylcholine (1-16:0, 2-18:1) <-> cardiolipin (1-18:1, 2-16:1, 3-18:0, 4-16:1) + 1-acylglycerophosphocholine (16:0) in the mitochondrial membrane. MLCL (2-16:1, 3-18:0, 4-16:1):PC (1-16:0, 2-18:1) acyltransferase, mitochondrial membrane (EC 2.3.1.23), encoded by A0A1D8PIG7. PMID 22345606.
- monolysocardiolipin (2-16:1, 3-18:0, 4-16:1) + phosphatidylcholine (1-16:1, 2-18:1) <-> cardiolipin (1-18:1, 2-16:1, 3-18:0, 4-16:1) + 1-acylglycerophosphocholine (16:1) in the mitochondrial membrane. MLCL (2-16:1, 3-18:0, 4-16:1):PC (1-16:1, 2-18:1) acyltransferase, mitochondrial membrane (EC 2.3.1.23), encoded by A0A1D8PIG7. PMID 22345606.
- monolysocardiolipin (2-16:1, 3-16:0, 4-18:1) + phosphatidylcholine (1-16:1, 2-16:1) <-> cardiolipin (1-16:1, 2-16:1, 3-16:0, 4-18:1) + 1-acylglycerophosphocholine (16:1) in the mitochondrial membrane. MLCL (2-16:1, 3-16:0, 4-18:1):PC (1-16:1, 2-16:1) acyltransferase, mitochondrial membrane (EC 2.3.1.23), encoded by A0A1D8PIG7. PMID 22345606.
- H2O + cardiolipin (1-16:1, 2-16:1, 3-16:0, 4-18:1) -> H+ + palmitate + monolysocardiolipin (1-16:1, 2-16:1, 4-18:1) in the mitochondrial membrane. CL (1-16:1, 2-16:1, 3-16:0, 4-18:1) phospholipase (3-position), mitochondrial membrane (EC 3.5.1.-), encoded by A0A1D8PRJ0 or A0A1D8PPD3. PMID 22345606.
- monolysocardiolipin (1-16:1, 2-16:1, 4-18:1) + phosphatidylcholine (1-16:0, 2-16:1) <-> cardiolipin (1-16:1, 2-16:1, 3-16:1, 4-18:1) + 1-acylglycerophosphocholine (16:0) in the mitochondrial membrane. MLCL (1-16:1, 2-16:1, 4-18:1):PC (1-16:0, 2-16:1) acyltransferase, mitochondrial membrane (EC 2.3.1.23), encoded by A0A1D8PIG7. PMID 22345606.
- monolysocardiolipin (2-16:1, 3-16:1, 4-18:1) + phosphatidylcholine (1-16:0, 2-16:1) <-> cardiolipin (1-16:1, 2-16:1, 3-16:1, 4-18:1) + 1-acylglycerophosphocholine (16:0) in the mitochondrial membrane. MLCL (2-16:1, 3-16:1, 4-18:1):PC (1-16:0, 2-16:1) acyltransferase, mitochondrial membrane (EC 2.3.1.23), encoded by A0A1D8PIG7. PMID 22345606.
- monolysocardiolipin (2-16:1, 3-16:1, 4-18:1) + phosphatidylcholine (1-16:1, 2-16:1) <-> cardiolipin (1-16:1, 2-16:1, 3-16:1, 4-18:1) + 1-acylglycerophosphocholine (16:1) in the mitochondrial membrane. MLCL (2-16:1, 3-16:1, 4-18:1):PC (1-16:1, 2-16:1) acyltransferase, mitochondrial membrane (EC 2.3.1.23), encoded by A0A1D8PIG7. PMID 22345606.
- monolysocardiolipin (2-16:1, 3-16:1, 4-18:1) + phosphatidylcholine (1-18:0, 2-16:1) <-> cardiolipin (1-16:1, 2-16:1, 3-16:1, 4-18:1) + 1-acylglycerophosphocholine (18:0) in the mitochondrial membrane. MLCL (2-16:1, 3-16:1, 4-18:1):PC (1-18:0, 2-16:1) acyltransferase, mitochondrial membrane (EC 2.3.1.23), encoded by A0A1D8PIG7. PMID 22345606.
- monolysocardiolipin (2-16:1, 3-16:1, 4-18:1) + phosphatidylcholine (1-18:1, 2-16:1) <-> cardiolipin (1-16:1, 2-16:1, 3-16:1, 4-18:1) + 1-acylglycerophosphocholine (18:1) in the mitochondrial membrane. MLCL (2-16:1, 3-16:1, 4-18:1):PC (1-18:1, 2-16:1) acyltransferase, mitochondrial membrane (EC 2.3.1.23), encoded by A0A1D8PIG7. PMID 22345606.
- monolysocardiolipin (1-16:1, 2-16:1, 4-18:1) + phosphatidylcholine (1-16:1, 2-16:1) <-> cardiolipin (1-16:1, 2-16:1, 3-16:1, 4-18:1) + 1-acylglycerophosphocholine (16:1) in the mitochondrial membrane. MLCL (1-16:1, 2-16:1, 4-18:1):PC (1-16:1, 2-16:1) acyltransferase, mitochondrial membrane (EC 2.3.1.23), encoded by A0A1D8PIG7. PMID 22345606.
- monolysocardiolipin (1-16:1, 2-16:1, 4-18:1) + phosphatidylcholine (1-18:0, 2-16:1) <-> cardiolipin (1-16:1, 2-16:1, 3-16:1, 4-18:1) + 1-acylglycerophosphocholine (18:0) in the mitochondrial membrane. MLCL (1-16:1, 2-16:1, 4-18:1):PC (1-18:0, 2-16:1) acyltransferase, mitochondrial membrane (EC 2.3.1.23), encoded by A0A1D8PIG7. PMID 22345606.
- monolysocardiolipin (1-16:1, 2-16:1, 4-18:1) + phosphatidylcholine (1-18:1, 2-16:1) <-> cardiolipin (1-16:1, 2-16:1, 3-16:1, 4-18:1) + 1-acylglycerophosphocholine (18:1) in the mitochondrial membrane. MLCL (1-16:1, 2-16:1, 4-18:1):PC (1-18:1, 2-16:1) acyltransferase, mitochondrial membrane (EC 2.3.1.23), encoded by A0A1D8PIG7. PMID 22345606.
- monolysocardiolipin (2-16:1, 3-16:0, 4-18:1) + phosphatidylcholine (1-18:1, 2-16:1) <-> cardiolipin (1-16:1, 2-16:1, 3-16:0, 4-18:1) + 1-acylglycerophosphocholine (18:1) in the mitochondrial membrane. MLCL (2-16:1, 3-16:0, 4-18:1):PC (1-18:1, 2-16:1) acyltransferase, mitochondrial membrane (EC 2.3.1.23), encoded by A0A1D8PIG7. PMID 22345606.
- monolysocardiolipin (2-16:1, 3-16:0, 4-18:1) + phosphatidylcholine (1-16:0, 2-16:1) <-> cardiolipin (1-16:1, 2-16:1, 3-16:0, 4-18:1) + 1-acylglycerophosphocholine (16:0) in the mitochondrial membrane. MLCL (2-16:1, 3-16:0, 4-18:1):PC (1-16:0, 2-16:1) acyltransferase, mitochondrial membrane (EC 2.3.1.23), encoded by A0A1D8PIG7. PMID 22345606.
- monolysocardiolipin (2-16:1, 3-16:0, 4-18:1) + phosphatidylcholine (1-18:0, 2-16:1) <-> cardiolipin (1-16:1, 2-16:1, 3-16:0, 4-18:1) + 1-acylglycerophosphocholine (18:0) in the mitochondrial membrane. MLCL (2-16:1, 3-16:0, 4-18:1):PC (1-18:0, 2-16:1) acyltransferase, mitochondrial membrane (EC 2.3.1.23), encoded by A0A1D8PIG7. PMID 22345606.
- monolysocardiolipin (2-16:1, 3-16:0, 4-18:1) + phosphatidylcholine (1-18:0, 2-18:1) <-> cardiolipin (1-18:1, 2-16:1, 3-16:0, 4-18:1) + 1-acylglycerophosphocholine (18:0) in the mitochondrial membrane. MLCL (2-16:1, 3-16:0, 4-18:1):PC (1-18:0, 2-18:1) acyltransferase, mitochondrial membrane (EC 2.3.1.23), encoded by A0A1D8PIG7. PMID 22345606.
- H2O + cardiolipin (1-18:1, 2-16:1, 3-16:0, 4-18:1) -> H+ + palmitate + monolysocardiolipin (1-18:1, 2-16:1, 4-18:1) in the mitochondrial membrane. CL (1-18:1, 2-16:1, 3-16:0, 4-18:1) phospholipase (3-position), mitochondrial membrane (EC 3.5.1.-), encoded by A0A1D8PRJ0 or A0A1D8PPD3. PMID 22345606.
- monolysocardiolipin (1-18:1, 2-16:1, 4-18:1) + phosphatidylcholine (1-16:0, 2-16:1) <-> cardiolipin (1-18:1, 2-16:1, 3-16:1, 4-18:1) + 1-acylglycerophosphocholine (16:0) in the mitochondrial membrane. MLCL (1-18:1, 2-16:1, 4-18:1):PC (1-16:0, 2-16:1) acyltransferase, mitochondrial membrane (EC 2.3.1.23), encoded by A0A1D8PIG7. PMID 22345606.
- monolysocardiolipin (2-16:1, 3-16:1, 4-18:1) + phosphatidylcholine (1-16:0, 2-18:1) <-> cardiolipin (1-18:1, 2-16:1, 3-16:1, 4-18:1) + 1-acylglycerophosphocholine (16:0) in the mitochondrial membrane. MLCL (2-16:1, 3-16:1, 4-18:1):PC (1-16:0, 2-18:1) acyltransferase, mitochondrial membrane (EC 2.3.1.23), encoded by A0A1D8PIG7. PMID 22345606.
- monolysocardiolipin (2-16:1, 3-16:1, 4-18:1) + phosphatidylcholine (1-16:1, 2-18:1) <-> cardiolipin (1-18:1, 2-16:1, 3-16:1, 4-18:1) + 1-acylglycerophosphocholine (16:1) in the mitochondrial membrane. MLCL (2-16:1, 3-16:1, 4-18:1):PC (1-16:1, 2-18:1) acyltransferase, mitochondrial membrane (EC 2.3.1.23), encoded by A0A1D8PIG7. PMID 22345606.
- monolysocardiolipin (2-16:1, 3-16:1, 4-18:1) + phosphatidylcholine (1-18:0, 2-18:1) <-> cardiolipin (1-18:1, 2-16:1, 3-16:1, 4-18:1) + 1-acylglycerophosphocholine (18:0) in the mitochondrial membrane. MLCL (2-16:1, 3-16:1, 4-18:1):PC (1-18:0, 2-18:1) acyltransferase, mitochondrial membrane (EC 2.3.1.23), encoded by A0A1D8PIG7. PMID 22345606.
- monolysocardiolipin (2-16:1, 3-16:1, 4-18:1) + phosphatidylcholine (1-18:1, 2-18:1) <-> cardiolipin (1-18:1, 2-16:1, 3-16:1, 4-18:1) + 1-acylglycerophosphocholine (18:1) in the mitochondrial membrane. MLCL (2-16:1, 3-16:1, 4-18:1):PC (1-18:1, 2-18:1) acyltransferase, mitochondrial membrane (EC 2.3.1.23), encoded by A0A1D8PIG7. PMID 22345606.
- monolysocardiolipin (1-18:1, 2-16:1, 4-18:1) + phosphatidylcholine (1-16:1, 2-16:1) <-> cardiolipin (1-18:1, 2-16:1, 3-16:1, 4-18:1) + 1-acylglycerophosphocholine (16:1) in the mitochondrial membrane. MLCL (1-18:1, 2-16:1, 4-18:1):PC (1-16:1, 2-16:1) acyltransferase, mitochondrial membrane (EC 2.3.1.23), encoded by A0A1D8PIG7. PMID 22345606.
- monolysocardiolipin (1-18:1, 2-16:1, 4-18:1) + phosphatidylcholine (1-18:0, 2-16:1) <-> cardiolipin (1-18:1, 2-16:1, 3-16:1, 4-18:1) + 1-acylglycerophosphocholine (18:0) in the mitochondrial membrane. MLCL (1-18:1, 2-16:1, 4-18:1):PC (1-18:0, 2-16:1) acyltransferase, mitochondrial membrane (EC 2.3.1.23), encoded by A0A1D8PIG7. PMID 22345606.
- monolysocardiolipin (1-18:1, 2-16:1, 4-18:1) + phosphatidylcholine (1-18:1, 2-16:1) <-> cardiolipin (1-18:1, 2-16:1, 3-16:1, 4-18:1) + 1-acylglycerophosphocholine (18:1) in the mitochondrial membrane. MLCL (1-18:1, 2-16:1, 4-18:1):PC (1-18:1, 2-16:1) acyltransferase, mitochondrial membrane (EC 2.3.1.23), encoded by A0A1D8PIG7. PMID 22345606.
- monolysocardiolipin (2-16:1, 3-16:0, 4-18:1) + phosphatidylcholine (1-18:1, 2-18:1) <-> cardiolipin (1-18:1, 2-16:1, 3-16:0, 4-18:1) + 1-acylglycerophosphocholine (18:1) in the mitochondrial membrane. MLCL (2-16:1, 3-16:0, 4-18:1):PC (1-18:1, 2-18:1) acyltransferase, mitochondrial membrane (EC 2.3.1.23), encoded by A0A1D8PIG7. PMID 22345606.
- monolysocardiolipin (2-16:1, 3-16:0, 4-18:1) + phosphatidylcholine (1-16:0, 2-18:1) <-> cardiolipin (1-18:1, 2-16:1, 3-16:0, 4-18:1) + 1-acylglycerophosphocholine (16:0) in the mitochondrial membrane. MLCL (2-16:1, 3-16:0, 4-18:1):PC (1-16:0, 2-18:1) acyltransferase, mitochondrial membrane (EC 2.3.1.23), encoded by A0A1D8PIG7. PMID 22345606.
- monolysocardiolipin (2-16:1, 3-16:0, 4-18:1) + phosphatidylcholine (1-16:1, 2-18:1) <-> cardiolipin (1-18:1, 2-16:1, 3-16:0, 4-18:1) + 1-acylglycerophosphocholine (16:1) in the mitochondrial membrane. MLCL (2-16:1, 3-16:0, 4-18:1):PC (1-16:1, 2-18:1) acyltransferase, mitochondrial membrane (EC 2.3.1.23), encoded by A0A1D8PIG7. PMID 22345606.
- monolysocardiolipin (2-18:1, 3-16:0, 4-16:1) + phosphatidylcholine (1-16:1, 2-16:1) <-> cardiolipin (1-16:1, 2-18:1, 3-16:0, 4-16:1) + 1-acylglycerophosphocholine (16:1) in the mitochondrial membrane. MLCL (2-18:1, 3-16:0, 4-16:1):PC (1-16:1, 2-16:1) acyltransferase, mitochondrial membrane (EC 2.3.1.23), encoded by A0A1D8PIG7. PMID 22345606.
- H2O + cardiolipin (1-16:1, 2-18:1, 3-16:0, 4-16:1) -> H+ + palmitate + monolysocardiolipin (1-16:1, 2-18:1, 4-16:1) in the mitochondrial membrane. CL (1-16:1, 2-18:1, 3-16:0, 4-16:1) phospholipase (3-position), mitochondrial membrane (EC 3.5.1.-), encoded by A0A1D8PRJ0 or A0A1D8PPD3. PMID 22345606.
- monolysocardiolipin (1-16:1, 2-18:1, 4-16:1) + phosphatidylcholine (1-16:0, 2-16:1) <-> cardiolipin (1-16:1, 2-18:1, 3-16:1, 4-16:1) + 1-acylglycerophosphocholine (16:0) in the mitochondrial membrane. MLCL (1-16:1, 2-18:1, 4-16:1):PC (1-16:0, 2-16:1) acyltransferase, mitochondrial membrane (EC 2.3.1.23), encoded by A0A1D8PIG7. PMID 22345606.
- monolysocardiolipin (2-18:1, 3-16:1, 4-16:1) + phosphatidylcholine (1-16:0, 2-16:1) <-> cardiolipin (1-16:1, 2-18:1, 3-16:1, 4-16:1) + 1-acylglycerophosphocholine (16:0) in the mitochondrial membrane. MLCL (2-18:1, 3-16:1, 4-16:1):PC (1-16:0, 2-16:1) acyltransferase, mitochondrial membrane (EC 2.3.1.23), encoded by A0A1D8PIG7. PMID 22345606.
- monolysocardiolipin (2-18:1, 3-16:1, 4-16:1) + phosphatidylcholine (1-16:1, 2-16:1) <-> cardiolipin (1-16:1, 2-18:1, 3-16:1, 4-16:1) + 1-acylglycerophosphocholine (16:1) in the mitochondrial membrane. MLCL (2-18:1, 3-16:1, 4-16:1):PC (1-16:1, 2-16:1) acyltransferase, mitochondrial membrane (EC 2.3.1.23), encoded by A0A1D8PIG7. PMID 22345606.
- monolysocardiolipin (2-18:1, 3-16:1, 4-16:1) + phosphatidylcholine (1-18:0, 2-16:1) <-> cardiolipin (1-16:1, 2-18:1, 3-16:1, 4-16:1) + 1-acylglycerophosphocholine (18:0) in the mitochondrial membrane. MLCL (2-18:1, 3-16:1, 4-16:1):PC (1-18:0, 2-16:1) acyltransferase, mitochondrial membrane (EC 2.3.1.23), encoded by A0A1D8PIG7. PMID 22345606.
- monolysocardiolipin (2-18:1, 3-16:1, 4-16:1) + phosphatidylcholine (1-18:1, 2-16:1) <-> cardiolipin (1-16:1, 2-18:1, 3-16:1, 4-16:1) + 1-acylglycerophosphocholine (18:1) in the mitochondrial membrane. MLCL (2-18:1, 3-16:1, 4-16:1):PC (1-18:1, 2-16:1) acyltransferase, mitochondrial membrane (EC 2.3.1.23), encoded by A0A1D8PIG7. PMID 22345606.
- monolysocardiolipin (1-16:1, 2-18:1, 4-16:1) + phosphatidylcholine (1-16:1, 2-16:1) <-> cardiolipin (1-16:1, 2-18:1, 3-16:1, 4-16:1) + 1-acylglycerophosphocholine (16:1) in the mitochondrial membrane. MLCL (1-16:1, 2-18:1, 4-16:1):PC (1-16:1, 2-16:1) acyltransferase, mitochondrial membrane (EC 2.3.1.23), encoded by A0A1D8PIG7. PMID 22345606.
- monolysocardiolipin (1-16:1, 2-18:1, 4-16:1) + phosphatidylcholine (1-18:0, 2-16:1) <-> cardiolipin (1-16:1, 2-18:1, 3-16:1, 4-16:1) + 1-acylglycerophosphocholine (18:0) in the mitochondrial membrane. MLCL (1-16:1, 2-18:1, 4-16:1):PC (1-18:0, 2-16:1) acyltransferase, mitochondrial membrane (EC 2.3.1.23), encoded by A0A1D8PIG7. PMID 22345606.
- monolysocardiolipin (1-16:1, 2-18:1, 4-16:1) + phosphatidylcholine (1-18:1, 2-16:1) <-> cardiolipin (1-16:1, 2-18:1, 3-16:1, 4-16:1) + 1-acylglycerophosphocholine (18:1) in the mitochondrial membrane. MLCL (1-16:1, 2-18:1, 4-16:1):PC (1-18:1, 2-16:1) acyltransferase, mitochondrial membrane (EC 2.3.1.23), encoded by A0A1D8PIG7. PMID 22345606.
- monolysocardiolipin (2-18:1, 3-16:0, 4-16:1) + phosphatidylcholine (1-18:1, 2-16:1) <-> cardiolipin (1-16:1, 2-18:1, 3-16:0, 4-16:1) + 1-acylglycerophosphocholine (18:1) in the mitochondrial membrane. MLCL (2-18:1, 3-16:0, 4-16:1):PC (1-18:1, 2-16:1) acyltransferase, mitochondrial membrane (EC 2.3.1.23), encoded by A0A1D8PIG7. PMID 22345606.

Subsystem: Glycerophospholipid metabolism